Cardiolipin Biosynthesis CL(a-13:0/i-12:0/i-17:0/i-14:0)[rac] (SMP0375687)

Organism: Homo sapiens
Category: Metabolite Pathway / Metabolic

Summary:
Cardiolipin (CL) is an important component of the inner mitochondrial membrane where it constitutes about 20% of the total lipid composition. It is essential for the optimal function of numerous enzymes that are involved in mitochondrial energy metabolism (Wikipedia). Cardiolipin biosynthesis occurs mainly in the mitochondria, but there also exists an alternative synthesis route for CDP-diacylglycerol that takes place in the endoplasmic reticulum. This second route may supplement this pathway. All membrane-localized enzymes are coloured dark green in the image. First, dihydroxyacetone phosphate (or glycerone phosphate) from glycolysis is used by the cytosolic enzyme glycerol-3-phosphate dehydrogenase [NAD(+)] to synthesize sn-glycerol 3-phosphate. Second, the mitochondrial outer membrane enzyme glycerol-3-phosphate acyltransferase esterifies an acyl-group to the sn-1 position of sn-glycerol 3-phosphate to form 1-acyl-sn-glycerol 3-phosphate (lysophosphatidic acid or LPA). Third, the enzyme 1-acyl-sn-glycerol-3-phosphate acyltransferase converts LPA into phosphatidic acid (PA or 1,2-diacyl-sn-glycerol 3-phosphate) by esterifying an acyl-group to the sn-2 position of the glycerol backbone. PA is then transferred to the inner mitochondrial membrane to continue cardiolipin synthesis. Fourth, magnesium-dependent phosphatidate cytidylyltransferase catalyzes the conversion of PA into CDP-diacylglycerol. Fifth, CDP-diacylglycerol--glycerol-3-phosphate 3-phosphatidyltransferase synthesizes phosphatidylglycerophosphate (PGP). Sixth, phosphatidylglycerophosphatase and protein-tyrosine phosphatase dephosphorylates PGP to form phosphatidylglycerol (PG). Last, cardiolipin synthase catalyzes the synthesis of cardiolipin by transferring a phosphatidyl group from a second CDP-diacylglycerol to PG. It requires a divalent metal cation cofactor.

Reactions among these elements:
1. Dihydroxyacetone phosphate + NADH => Glycerol 3-phosphate + NAD; catalysed by Glycerol-3-phosphate dehydrogenase [NAD(+)], cytoplasmic (GPD1)
2. Anteisotridecanoyl-CoA + Glycerol 3-phosphate => Coenzyme A + LysoPA(a-13:0/0:0); catalysed by Glycerol-3-phosphate acyltransferase (GPAM)
3. LysoPA(a-13:0/0:0) + Isododecanoyl-CoA => PA(a-13:0/i-12:0) + Coenzyme A; catalysed by 1-Acyl-sn-glycerol-3-phosphate acyltransferase epsilon (AGPAT5)
4. Cytidine triphosphate + PA(a-13:0/i-12:0) => Pyrophosphate + CDP-DG(a-13:0/i-12:0); catalysed by Phosphatidate cytidylyltransferase 2 (CDS2)
5. CDP-DG(a-13:0/i-12:0) + Glycerol 3-phosphate => PGP(a-13:0/i-12:0) + Cytidine monophosphate; catalysed by CDP-diacylglycerol--glycerol-3-phosphate 3-phosphatidyltransferase, mitochondrial (PGS1)

Proteins:
Glycerol-3-phosphate dehydrogenase [NAD(+)], cytoplasmic (GPD1, P21695); 1-Acyl-sn-glycerol-3-phosphate acyltransferase epsilon (AGPAT5, Q9NUQ2); Phosphatidate cytidylyltransferase 2 (CDS2, O95674); CDP-diacylglycerol--glycerol-3-phosphate 3-phosphatidyltransferase, mitochondrial (PGS1, Q32NB8); Phosphatidylglycerophosphatase and protein-tyrosine phosphatase 1 (PTPMT1, Q8WUK0); Cardiolipin synthase (CRLS1, Q9UJA2); Glycerol-3-phosphate acyltransferase

Genes in the diagram:
GPAM

Metabolites:
Anteisotridecanoyl-CoA; CDP-DG(a-13:0/i-12:0); CDP-DG(i-17:0/i-14:0); Coenzyme A; Cytidine monophosphate; Cytidine triphosphate; Dihydroxyacetone phosphate; Glycerol 3-phosphate; Hydrogen Ion; Isododecanoyl-CoA; LysoPA(a-13:0/0:0); NAD; NADH; PA(a-13:0/i-12:0); PG(16:0/16:0); PGP(a-13:0/i-12:0); Phosphate; Pyrophosphate; Water

References:
PMID 16678169, PMID 21173190, PMID 22409430, PMID 16460752, PMID 24549054, PMID 7772607, PMID 14702039, PMID 17974005